# Biosynthesis of nucleotide sugars - Bacillus sp. S3
KEGG pathway baca01250
Organism: Bacillus sp. S3 (Prokaryotes > Bacteria > Bacilli > Bacillus)
Projected from a reference pathway through KEGG orthologs, so not all of it need apply to this organism.
Class: Pathway map

UDP-MurNAc biosynthesis, Fru-6P => UDP-MurNAc (module M00995, complete in this genome):
1) D-Fructose 6-phosphate => D-Glucosamine 6-phosphate. L-Glutamine + D-Fructose 6-phosphate <=> L-Glutamate + D-Glucosamine 6-phosphate (R00768, EC 2.6.1.16). Catalysed by glutamine---fructose-6-phosphate transaminase (isomerizing): glmS (FAY30_00990), FAY30_24120.
2) D-Glucosamine 6-phosphate => alpha-D-Glucosamine 1-phosphate. alpha-D-Glucosamine 1-phosphate <=> D-Glucosamine 6-phosphate (R02060, EC 5.4.2.10). Catalysed by phosphoglucosamine mutase: FAY30_00985.
3) alpha-D-Glucosamine 1-phosphate => N-Acetyl-alpha-D-glucosamine 1-phosphate. Acetyl-CoA + alpha-D-Glucosamine 1-phosphate <=> CoA + N-Acetyl-alpha-D-glucosamine 1-phosphate (R05332, EC 2.3.1.157). Catalysed by bifunctional UDP-N-acetylglucosamine pyrophosphorylase / glucosamine-1-phosphate N-acetyltransferase: glmU (FAY30_00290).
4) N-Acetyl-alpha-D-glucosamine 1-phosphate => UDP-N-acetyl-alpha-D-glucosamine. UTP + N-Acetyl-alpha-D-glucosamine 1-phosphate <=> Diphosphate + UDP-N-acetyl-alpha-D-glucosamine (R00416, EC 2.7.7.23). Catalysed by bifunctional UDP-N-acetylglucosamine pyrophosphorylase / glucosamine-1-phosphate N-acetyltransferase: glmU.
5) UDP-N-acetyl-alpha-D-glucosamine => UDP-N-acetyl-3-(1-carboxyvinyl)-D-glucosamine. Phosphoenolpyruvate + UDP-N-acetyl-alpha-D-glucosamine <=> UDP-N-acetyl-3-(1-carboxyvinyl)-D-glucosamine + Orthophosphate (R00660, EC 2.5.1.7). Catalysed by UDP-N-acetylglucosamine 1-carboxyvinyltransferase: murA (FAY30_24690), FAY30_25070.
6) UDP-N-acetyl-3-(1-carboxyvinyl)-D-glucosamine => UDP-N-acetylmuramate. UDP-N-acetylmuramate + NAD+ <=> UDP-N-acetyl-3-(1-carboxyvinyl)-D-glucosamine + NADH + H+ (R03191, EC 1.3.1.98). Catalysed by UDP-N-acetylmuramate dehydrogenase: murB (FAY30_08730). Alternatively: UDP-N-acetylmuramate + NADP+ <=> UDP-N-acetyl-3-(1-carboxyvinyl)-D-glucosamine + NADPH + H+ (R03192, EC 1.3.1.98). Catalysed by UDP-N-acetylmuramate dehydrogenase: murB.

dTDP-L-Rha biosynthesis, Glc-1P => dTDP-L-Rha (module M00793, complete in this genome):
1) D-Glucose 1-phosphate => dTDP-glucose. dTTP + D-Glucose 1-phosphate <=> Diphosphate + dTDP-glucose (R02328, EC 2.7.7.24). Catalysed by glucose-1-phosphate thymidylyltransferase: FAY30_03150, rfbA (FAY30_24330).
2) dTDP-glucose => dTDP-4-oxo-6-deoxy-D-glucose. dTDP-glucose <=> dTDP-4-oxo-6-deoxy-D-glucose + H2O (R06513, EC 4.2.1.46). Catalysed by dTDP-glucose 4,6-dehydratase: rfbB (FAY30_03145), rfbB (FAY30_24315).
3) dTDP-4-oxo-6-deoxy-D-glucose <=> dTDP-4-dehydro-beta-L-rhamnose (R06514, EC 5.1.3.13). Catalysed by dTDP-4-dehydrorhamnose 3,5-epimerase: rfbC (FAY30_03135), rfbC (FAY30_24325).
4) dTDP-4-dehydro-beta-L-rhamnose => dTDP-L-rhamnose. dTDP-L-rhamnose + NADP+ <=> dTDP-4-dehydro-beta-L-rhamnose + NADPH + H+ (R02777, EC 1.1.1.133). Catalysed by dTDP-4-dehydrorhamnose reductase: rfbD (FAY30_03140), rfbD (FAY30_24320).

UDP-Glc biosynthesis, Glc => UDP-Glc (module M00549, complete in this genome):
1) alpha-D-Glucose => alpha-D-Glucose 6-phosphate. ATP + alpha-D-Glucose <=> ADP + alpha-D-Glucose 6-phosphate (R01786, EC 2.7.1.2). Catalysed by glucokinase: FAY30_03640, FAY30_16975, FAY30_22230.
2) alpha-D-Glucose 6-phosphate => D-Glucose 1-phosphate. D-Glucose 1-phosphate <=> alpha-D-Glucose 6-phosphate (R00959, EC 5.4.2.2). Catalysed by phosphoglucomutase: FAY30_06845.
3) D-Glucose 1-phosphate => UDP-glucose. UTP + D-Glucose 1-phosphate <=> Diphosphate + UDP-glucose (R00289, EC 2.7.7.9). Catalysed by UTP--glucose-1-phosphate uridylyltransferase: galU (FAY30_11250), galU (FAY30_20770), galU (FAY30_21115), galU (FAY30_24385).

UDP-Gal biosynthesis, Gal => UDP-Gal (module M00554, complete in this genome):
1) alpha-D-Galactose => alpha-D-Galactose 1-phosphate. ATP + alpha-D-Galactose <=> ADP + alpha-D-Galactose 1-phosphate (R01092, EC 2.7.1.6). Catalysed by galactokinase: FAY30_02960.
2) alpha-D-Galactose 1-phosphate => UDP-alpha-D-galactose. UDP-glucose + alpha-D-Galactose 1-phosphate <=> D-Glucose 1-phosphate + UDP-alpha-D-galactose (R00955, EC 2.7.7.12). Catalysed by UDPglucose--hexose-1-phosphate uridylyltransferase: galT (FAY30_02965).

UDP-GlcA/GalA biosynthesis, UDP-Glc => UDP-GlcA => UDP-GalA (module M00999, complete in this genome):
1) UDP-glucose => UDP-glucuronate. UDP-glucose + H2O + 2 NAD+ <=> UDP-glucuronate + 2 NADH + 2 H+ (R00286, EC 1.1.1.22). Catalysed by UDPglucose 6-dehydrogenase: FAY30_20980, FAY30_24310.
2) UDP-glucuronate <=> UDP-D-galacturonate (R01385, EC 5.1.3.6). Catalysed by UDP-glucuronate 4-epimerase: FAY30_24305, FAY30_25565.

UDP-ManNAcA biosynthesis, UDP-GlcNAc => UDP-ManNAcA (module M01014, complete in this genome):
1) UDP-N-acetyl-alpha-D-glucosamine <=> UDP-N-acetyl-D-mannosamine (R00420, EC 5.1.3.14). Catalysed by UDP-N-acetylglucosamine 2-epimerase (non-hydrolysing): FAY30_21055, FAY30_24440.
2) UDP-N-acetyl-D-mannosamine => UDP-N-acetyl-D-mannosaminouronate. UDP-N-acetyl-D-mannosamine + 2 NAD+ + H2O <=> UDP-N-acetyl-D-mannosaminouronate + 2 NADH + 2 H+ (R03317, EC 1.1.1.336). Catalysed by UDP-N-acetyl-D-mannosaminuronic acid dehydrogenase: FAY30_24470.

Further reactions:
  UDP-N-acetyl-alpha-D-glucosamine => UDP-2-acetamido-2,6-dideoxy-beta-L-arabino-hexos-4-ulose. UDP-N-acetyl-alpha-D-glucosamine <=> UDP-2-acetamido-2,6-dideoxy-beta-L-arabino-hexos-4-ulose + H2O (R09697, EC 4.2.1.115). Catalysed by UDP-N-acetylglucosamine 4,6-dehydratase: pseB (FAY30_03195).
  UDP-N-acetyl-alpha-D-glucosamine => UDP-2-acetamido-4-dehydro-2,6-dideoxyglucose. UDP-N-acetyl-alpha-D-glucosamine <=> UDP-2-acetamido-4-dehydro-2,6-dideoxyglucose + H2O (R10266, EC 4.2.1.135). Catalysed by UDP-N-acetylglucosamine 4,6-dehydratase: FAY30_19400, FAY30_24390.
  D-Fructose 6-phosphate <=> D-Mannose 6-phosphate. D-Mannose 6-phosphate <=> D-Fructose 6-phosphate (R00772, EC 5.3.1.8). Catalysed by mannose-6-phosphate isomerase: manA (FAY30_22510), FAY30_24070.
  UDP-glucose <=> UDP-alpha-D-galactose (R00291, EC 5.1.3.2). Catalysed by UDP-glucose 4-epimerase: galE (FAY30_21215), galE (FAY30_21300).
  D-Glucose 1-phosphate => ADP-glucose. ATP + D-Glucose 1-phosphate <=> Diphosphate + ADP-glucose (R00948, EC 2.7.7.27). Catalysed by glucose-1-phosphate adenylyltransferase: FAY30_14225, FAY30_18985, FAY30_18990.
  alpha-D-Glucose 6-phosphate <=> D-Fructose 6-phosphate (R13199, EC 5.3.1.9). Catalysed by glucose-6-phosphate isomerase: FAY30_19615.
  D-Fructose => D-Fructose 6-phosphate. ATP + D-Fructose <=> ADP + D-Fructose 6-phosphate (R00760, EC 2.7.1.4). Catalysed by fructokinase: FAY30_13615, FAY30_21645, FAY30_22415, FAY30_24125.

Modules complete in this genome:
  UDP-Glc biosynthesis, Glc => UDP-Glc (M00549)
  UDP-Gal biosynthesis, Gal => UDP-Gal (M00554)
  dTDP-L-Rha biosynthesis, Glc-1P => dTDP-L-Rha (M00793)
  UDP-GlcNAc biosynthesis, prokaryotes, Fru-6P => UDP-GlcNAc (M00909)
  UDP-MurNAc biosynthesis, Fru-6P => UDP-MurNAc (M00995)
  UDP-GlcA/GalA biosynthesis, UDP-Glc => UDP-GlcA => UDP-GalA (M00999)
  UDP-ManNAcA biosynthesis, UDP-GlcNAc => UDP-ManNAcA (M01014)
